Valine, leucine, and isoleucine metabolism in an organism or community that the file does not name
Subsystem of ModelinRefCondition_glu5sa_c (bgoli/cbmpy-dev), a genome-scale metabolic model of an organism or community that the file does not name. It holds 14 reactions.
The model file names no subsystems; reactions are grouped by the subsystem or pathway that their identifiers have in BiGG, VMH, KEGG or MetaCyc, so a group may be only a fragment of its pathway.

1. 3-isopropylmalate dehydrogenase reversible (IPMD), EC 1.1.1.85
   NAD+ + 3-Carboxy-2-hydroxy-4-methylpentanoate -> H+ + NADH + 3-Carboxy-4-methyl-2-oxopentanoate  (cytosol)

2. 2-Oxo-4-methyl-3-carboxypentanoate decarboxylation (OMCDC), EC 1.1.1.85
   H+ + 3-Carboxy-4-methyl-2-oxopentanoate -> CO2 + 4-Methyl-2-oxopentanoate  (cytosol)

3. leucine transaminase (irreversible) (LEUTAi), EC 2.6.1.42, 2.6.1.6, 2.6.1.67
   L-Glutamate + 4-Methyl-2-oxopentanoate -> 2-Oxoglutarate + L-Leucine  (cytosol)

4. valine transaminase (VALTA), EC 2.6.1.42, 2.6.1.6
   2-Oxoglutarate + L-Valine <-> L-Glutamate + 3-Methyl-2-oxobutanoate  (cytosol)

5. 2-isopropylmalate synthase (IPPS), EC 2.3.3.13
   H2O + Acetyl-CoA + 3-Methyl-2-oxobutanoate -> H+ + CoA + 3-Carboxy-3-hydroxy-4-methylpentanoate  (cytosol)

6. 2-isopropylmalate hydratase (IPPMIb), EC 4.2.1.33
   H2O + 2-Isopropylmaleate <-> 3-Carboxy-3-hydroxy-4-methylpentanoate  (cytosol)

7. leucine transaminase (LEUTA), EC 2.6.1.42, 2.6.1.6, 2.6.1.67
   2-Oxoglutarate + L-Leucine <-> L-Glutamate + 4-Methyl-2-oxopentanoate  (cytosol)

8. isoleucine transaminase (ILETA), EC 2.6.1.42
   2-Oxoglutarate + L-Isoleucine <-> L-Glutamate + (S)-3-Methyl-2-oxopentanoate  (cytosol)

9. Dihydroxy-acid dehydratase (2,3-dihydroxy-3-methylpentanoate) (DHAD2), EC 4.2.1.9
   (R)-2,3-Dihydroxy-3-methylpentanoate -> H2O + (S)-3-Methyl-2-oxopentanoate  (cytosol)

10. acetolactate synthase (ACLS), EC 2.2.1.6
   H+ + 2 Pyruvate -> CO2 + (S)-2-Acetolactate  (cytosol)

11. L-threonine deaminase (THRD_L), EC 4.3.1.19
   L-Threonine -> Ammonium + 2-Oxobutanoate  (cytosol)

12. 2-aceto-2-hydroxybutanoate synthase (ACHBS), EC 2.2.1.6
   H+ + Pyruvate + 2-Oxobutanoate -> CO2 + (S)-2-Aceto-2-hydroxybutanoate  (cytosol)

13. 3-isopropylmalate dehydratase (IPPMIa), EC 4.2.1.33
   3-Carboxy-2-hydroxy-4-methylpentanoate <-> H2O + 2-Isopropylmaleate  (cytosol)

14. dihydroxy-acid dehydratase (2,3-dihydroxy-3-methylbutanoate) (DHAD1), EC 4.2.1.9
   (R)-2,3-Dihydroxy-3-methylbutanoate -> H2O + 3-Methyl-2-oxobutanoate  (cytosol)